One subsystem of AGORA2 Klebsiella pneumoniae ATCC BAA 2146, a genome-scale metabolic model of Klebsiella pneumoniae ATCC BAA 2146, version 2.01: 16 reactions and 23 genes.
Reactions are grouped by the subsystem they have in other AGORA2 strains.

1. 3,4-Dihydroxy-2-butanone-4-phosphate synthase, EC 4.1.99.12
   D-ribulose 5-phosphate(2-) → 3,4-dihydroxy-2-butanone 4-phosphate + Formate + H+  (cytoplasm)
   Genes: 1263871.3."1693_6.peg or 1263871.3.3931_6".peg
   MetaNetX MNXR26412

2. riboflavin synthase, EC 2.5.1.9
   4-(1-D-Ribitylamino)-5-aminouracil + 3,4-dihydroxy-2-butanone 4-phosphate → 6,7-Dimethyl-8-(1-D-ribityl)lumazine + 2 H2O + phosphate  (cytoplasm)
   Genes: 1263871.3.630_8.peg
   MetaNetX MNXR82301

3. riboflavin synthase, EC 2.5.1.9
   2 6,7-Dimethyl-8-(1-D-ribityl)lumazine → 4-(1-D-Ribitylamino)-5-aminouracil + Riboflavin  (cytoplasm)
   Genes: 1263871.3.2307_10.peg
   MetaNetX MNXR84099

4. CTP:riboflavin 5-phosphotransferase
   CTP + Riboflavin ⇌ CDP + FMN + H+  (cytoplasm)
   Genes: WP_002917950.1

5. Acid Phosphatase (FMN), EC 3.1.3.2
   FMN + H2O → phosphate + Riboflavin  (cytoplasm)
   Genes: WP_002895889.1 or WP_004151530.1
   MetaNetX MNXR68280

6. Riboflavin Kinase, EC 2.7.1.26
   ATP + Riboflavin → ADP + FMN + H+  (cytoplasm)
   Genes: 1263871.3.138_17_19.peg
   KEGG R00549; MetaNetX MNXR103429

7. FMN Adenylyltransferase, EC 2.7.7.2
   ATP + FMN + H+ → FAD + Diphosphate  (cytoplasm)
   Genes: 1263871.3.138_17_19.peg
   Rhea 17240; KEGG R00161; MetaNetX MNXR95501

8. FMN reductase, EC 1.5.1.29
   FMN + H+ + NADH → Reduced FMN + NAD+  (cytoplasm)
   Genes: G000_RS20665 or WP_002898812.1
   MetaNetX MNXR69003

9. diaminohydroxyphosphoribosylaminopryrimidine deaminase (25drapp), EC 3.5.4.26
   2,5-Diamino-6-(ribosylamino)-4-(3H)-pyrimidinone 5-phosphate + H2O + H+ → 5-Amino-6-(5-phosphoribosylamino)uracil + Ammonium  (cytoplasm)
   Genes: 1263871.3.629_2_5.peg

10. 5-amino-6-(5-phosphoribosylamino)uracil reductase, EC 1.1.1.193
   5-Amino-6-(5-phosphoribosylamino)uracil + H+ + NADPH → 5-Amino-6-(5-phosphoribitylamino)uracil + NADP+  (cytoplasm)
   Genes: 1263871.3.629_2_5.peg
   MetaNetX MNXR745

11. pyrimidine phosphatase, EC 3.1.3.-
   5-Amino-6-(5-phosphoribitylamino)uracil + H2O → 4-(1-D-Ribitylamino)-5-aminouracil + phosphate  (cytoplasm)
   Genes: WP_002911505.1
   MetaNetX MNXR4352

12. Ferroxidase, EC 1.16.3.1
   4 Fe2+ + 4 H+ + O2 → 4 Fe3+ + 2 H2O  (cytoplasm)
   Genes: G000_RS21525
   MetaNetX MNXR2250

13. GTP cyclohydrolase II, EC 3.5.4.25
   GTP + 3 H2O → 2,5-Diamino-6-hydroxy-4-(5-phosphoribosylamino)-pyrimidine + Formate + 2 H+ + Diphosphate  (cytoplasm)
   Genes: 1263871.3.1693_6.peg
   MetaNetX MNXR2835

14. diaminohydroxyphosphoribosylaminopyrimidine deaminase, EC 3.5.4.26
   2,5-Diamino-6-hydroxy-4-(5-phosphoribosylamino)-pyrimidine + H2O + H+ → 5-Amino-6-(5-phosphoribosylamino)uracil + Ammonium  (cytoplasm)
   Genes: ((G000_RS24275 or WP_004152032.1) and G000_RS24275) or G000_RS17205 or WP_004199969.1
   MetaNetX MNXR82287

15. GTP diphosphokinase, EC 2.7.6.5
   ATP + GTP → AMP + Guanosine 3-diphosphate 5-triphosphate + H+  (cytoplasm)
   Genes: G000_RS10195 or G000_RS05570
   MetaNetX MNXR69192

16. 5-Nucleotidase (dTMP), EC 3.1.3.35, 3.1.3.5, 3.1.3.89
   H2O + NMN → phosphate + N-Ribosylnicotinamide  (cytoplasm)
   Genes: G000_RS04430 or G000_RS23800 or G000_RS03460
   MetaNetX MNXR15016

Subsystem: Vitamin B2 metabolism